agita_genomic (mishakula-group/Dechloromonas_agitata_GSM): 2,5-xylenol and 3,5-xylenol degradation
Organism: an organism or community that the file does not name
6 reactions and 4 genes.

- NAD-c0 + 2-phenylethanol-c0 <-> H+-c0 + NADH-c0 + alpha-Tolualdehyde-c0 in the cytosol. Phenylethylalcohol:NAD+ oxidoreductase (EC 1.1.1.1), encoded by NZ_KI912532_1_1578478_1579611.
- NAD-c0 + Tyrosol <-> H+-c0 + NADH-c0 + 4-Hydroxyphenylacetaldehyde-c0 in the cytosol. 4-Hydroxyphenylethanol:NAD+ oxidoreductase (EC 1.1.1.1), encoded by NZ_KI912532_1_1578478_1579611.
- H2O-c0 + NADP-c0 + p-Tolualdehyde-c0 <-> 2 H+-c0 + NADPH-c0 + Toluate-c0 in the cytosol. p-Methylbenzaldehyde:NADP+ oxidoreductase (EC 1.2.1.28), encoded by NZ_KI912532_1_1338042_1336603.
- H2O-c0 + NADP-c0 + o-Tolualdehyde <-> 2 H+-c0 + NADPH-c0 + o-Toluate in the cytosol. rxn03934 (EC 1.2.1.28), encoded by NZ_KI912532_1_1338042_1336603.
- H2O-c0 + NADP-c0 + m-Tolualdehyde-c0 <-> 2 H+-c0 + NADPH-c0 + m-toluate-c0 in the cytosol. rxn03935 (EC 1.2.1.28), encoded by NZ_KI912532_1_1338042_1336603.
- D-Citramalate <-> H2O-c0 + Citraconate-c0 in the cytosol. (R)-2-Methylmalate hydro-lyase (EC 4.2.1.35), encoded by NZ_KI912532_1_105474_104836 and NZ_KI912532_1_107105_105714.

Genes: NZ_KI912532_1_1578478_1579611, NZ_KI912532_1_105474_104836, NZ_KI912532_1_107105_105714, NZ_KI912532_1_1338042_1336603